One subsystem of Path2Models BMID000000142084, a genome-scale metabolic model of Burkholderia sp. KJ006: 5 reactions and 10 genes.
The model assigns no subsystems; reactions are grouped by the KEGG pathway of their KEGG reaction, so a group may be only a fragment of its pathway. Arrows are two-way because the pipeline did not curate directions.

- H2O + citraconate(2-) <=> D-erythro-3-methylmalate(2-) in the intracellular. R03898 (EC 4.2.1.35), encoded by MYA_4705 or MYA_4707.
- NADH(2-) + CO(2) + 2-oxobutanoate <=> D-erythro-3-methylmalate(2-) + NAD(+) in the intracellular. (2R,3S)-3-methylmalate:NAD+ oxidoreductase (EC 1.1.1.85, 1.1.1.n5), encoded by MYA_4704.
- H2O + citraconate(2-) <=> D-citramalate(2-) in the intracellular. (R)-2-Methylmalate hydro-lyase (EC 4.2.1.35), encoded by MYA_4705 or MYA_4707.
- H(+) + 2 pyruvate <=> CO(2) + 2-acetyllactate in the intracellular. pyruvate:pyruvate acetaldehydetransferase (decarboxylating) (EC 2.2.1.6, 4.1.3.18), encoded by MYA_0135 or MYA_2055 or MYA_2056 or MYA_3869 or MYA_5131.
- CoA + itaconate(2-) + ATP <=> itaconyl-CoA(5-) + ADP + phosphate in the intracellular. Itaconate:CoA ligase (ADP-forming) (EC 6.2.1.5), encoded by MYA_2412 or MYA_2413.

Genes: MYA_4705, MYA_4707, MYA_4704, MYA_0135, MYA_2055, MYA_2056, MYA_3869, MYA_5131, MYA_2412, MYA_2413

Subsystem: C5-Branched dibasic acid metabolism